1261065.4 (emmamglass/bacterialvaginosis_interactions): Reactions with no subsystem
Organism: Gardnerella vaginalis JCP8070
90 reactions and 36 genes.
The model names genes by KEGG entries, such as gvg:HMPREF0421_20187. These are probably homologs, not this organism's own genes.

1. tRNA-guanine:queuine tRNA-ribosyltransferase (rxn06485_c), EC 2.4.2.29
   Base Q + tRNA guanine <-> tRNA queuine + Guanine  (cytosol)
   Genes: gvg:HMPREF0421_20187

2. R05617_c (rxn31476_c)
   14 Farnesylfarnesylgeraniol + 37 1-4-Dihydroxy-2-naphthoate <-> 47 2dmmq7 + 27 CO2 + 14 PPi + 135 H+  (cytosol)
   Genes: gvh:HMPREF9231_0993

3. N-Acetylmuramoyl-Ala amidohydrolase (rxn02875_c), EC 3.5.1.28
   N-Acetylmuramoyl-Ala + H2O <-> N-Acetyl-D-muramoate + L-Alanine  (cytosol)
   Genes: aur:HMPREF9243_1865 or aft:BBF96_05200 or lpar:FAM21731_01288 or cth:Cthe_0605

4. aminopeptidase (ala-gln) (rxn30241_c)
   L-ala-L-gln + H2O <-> L-Alanine + L-Glutamine  (cytosol)

5. aminopeptidase (ala-his) (rxn30239_c)
   L-ala-L-his + H2O <-> L-Histidine + L-Alanine  (cytosol)

6. aminopeptidase (met-ala) (rxn30247_c)
   L-met-L-ala + H2O <-> L-Alanine + L-Methionine  (cytosol)

7. Ornithine Ketoacid Aminotransferase (rxn38907_c), EC 2.6.1.13
   Pyruvate + Ornithine <-> L-Alanine + L-Glutamate5-semialdehyde  (cytosol)

8. aminopeptidase (ala-leu) (rxn30240_c)
   L-ala-L-leu + H2O <-> L-Alanine + L-Leucine  (cytosol)

9. Protein biosynthesis (protein_rxn)
   0.5 L-Alanine + 0.25 L-Arginine + 0.5 L-Asparagine + 0.5 L-Aspartate + 0.05 L-Cysteine + 0.25 L-Glutamine + 0.5 L-Glutamate + 0.5 Glycine + 0.05 L-Histidine + 0.5 L-Isoleucine + 0.5 L-Leucine + 0.5 L-Lysine + 0.25 L-Methionine + 0.5 L-Phenylalanine + 0.25 L-Proline + 0.5 L-Serine + 0.5 L-Threonine + 0.05 L-Tryptophan + 0.25 L-Tyrosine + 0.5 L-Valine + H2O + 20 ATP -> Protein biosynthesis + 20 ADP + 20 Phosphate  (cytosol)

10. Biomass Reaction (biomass_GmPos)
   0.4 Protein biosynthesis + 0.15 RNA transcription + 0.05 DNA replication + 0.05 Lipid + 0.2 Cell Wall polymer + 0.2 Cofactor Pool + 20 H2O + 20 ATP -> Biomass + 20 ADP + 20 Phosphate  (cytosol)

11. Monocarboxylic acid amide amidohydrolase (rxn06522_c), EC 3.5.1.4
   Monocarboxylic acid amide + H2O <-> Carboxylic acid + NH3  (cytosol)
   Genes: lagg:B0E33_10030 or vei:Veis_0353

12. Os03g0599800 protein (rxn21936_c), EC 5.4.99.30
   UDP-L-arabinofuranose <-> UDP-L-arabinose  (cytosol)
   Genes: gvg:HMPREF0421_20414 or clz:BIU88_00895

13. Pled (rxn26310_c), EC 2.7.7.65
   2 GTP <-> cdiGMP + 2 PPi + 2 H+  (cytosol)
   Genes: mbu:Mbur_1899 or awa:AA650_14330 or cap:CLDAP_13880 or pcay:FRD00_28285 or dto:TOL2_C38020 or bmx:BMS_2753

14. Se-Adenosylselenohomocysteine hydrolase (rxn03378_c), EC 3.3.1.1
   Se-Adenosylselenohomocysteine + H2O <-> Selenohomocysteine + Adenosine  (cytosol)
   Genes: gvh:HMPREF9231_1173

15. dTDPglucose 4-epimerase (rxn32605_c), EC 5.1.3.2
   dTDPglucose <-> dTDP-galactose  (cytosol)
   Genes: con:TQ29_09885 or gva:HMPREF0424_1119

16. ATP:adenylylsulfate 3'-phosphotransferase (rxn03372_c), EC 2.7.1.25
   Adenylylselenate + ATP <-> 3'-Phosphoadenylylselenate + ADP + H+  (cytosol)
   Genes: gak:X907_0578 or abq:ABAZ39_06030

17. Fructokinase (rxn33497_c), EC 2.7.1.1, 2.7.1.4
   ATP + D-Fructose <-> ADP + H+ + D-fructose-6-phosphate  (cytosol)
   Genes: gvh:HMPREF9231_0350

18. Cyanoglycoside glucohydrolase (rxn32425_c), EC 3.2.1.21
   Cyanoglycoside + H2O <-> Cyanohydrin + D-Glucose  (cytosol)
   Genes: noa:BKM31_32915

19. B-Galactosidase (rxn29965_c), EC 3.2.1.108, 3.2.1.23
   D-Glucose + Galactose -> LACT + H2O  (cytosol)
   Genes: lrs:PX52LOC_03356

20. ATP:N-acetyl-D-glucosamine 1-phosphotransferase (rxn15882_c), EC 2.7.1.162
   ATP + N-Acetyl-beta-D-glucosamine <-> 2-acetamido-2-deoxy-1-O-phosphonato-alpha-D-glucopyranose + ADP + H+  (cytosol)
   Genes: cgrn:4412665_01849 or mro:MROS_1678

21. Atp:L-Selenomethione S-Adenosyltransferase (rxn03264_c), EC 2.5.1.6
   H2O + ATP + Selenomethionine <-> Se-Adenosylselenomethionine + Phosphate + PPi + H+  (cytosol)
   Genes: gvh:HMPREF9231_0802

22. Alpha-Amylase, Amy3, Putative / 1,4-Alpha-D-Glucan Glucanohydrolase, Putative (rxn31228_c), EC 3.2.1.1
   Starch <-> Dextrin  (cytosol)
   Genes: gvg:HMPREF0421_20579

23. (S)-2-Acetolactate pyruvate-lyase (carboxylating) (rxn34626_c), EC 2.2.1.6
   2-Hydroxyethyl-ThPP + Pyruvate <-> (2S)-2-hydroxy-2-methyl-3-oxobutanoate + TPP  (cytosol)
   Genes: gvg:HMPREF0421_20896

24. (S)-2-Aceto-2-hydroxybutanoate pyruvate-lyase (carboxylating) (rxn31792_c), EC 2.2.1.6
   2-Oxobutyrate + 2-Hydroxyethyl-ThPP <-> 2-Aceto-2-hydroxybutanoate + TPP  (cytosol)
   Genes: gvg:HMPREF0421_20896

25. 2-Acetolactate pyruvate-lyase (carboxylating) (rxn33391_c), EC 2.2.1.6
   Pyruvate + 2-Hydroxyethyl-ThPP <-> TPP + ALCTT  (cytosol)
   Genes: gvg:HMPREF0421_20896

26. biotin carboxylase (rxn34708_c), EC 6.3.4.14
   ATP + H2CO3 + Holo-[carboxylase] <-> Carboxybiotin-carboxyl-carrier protein + ADP + Phosphate + H+  (cytosol)
   Genes: gvg:HMPREF0421_21230

27. CTP:tRNA cytidylyltransferase (rxn16221_c), EC 2.7.7.72
   tRNA with a 3' cytidine + CTP <-> tRNA with a 3' CC + PPi + H+  (cytosol)
   Genes: scd:Spica_1403

28. ATP:tRNA adenylyltransferase (rxn16223_c), EC 2.7.7.72
   tRNA with a 3' CC + ATP <-> tRNA with a 3' CCA end + PPi + H+  (cytosol)
   Genes: scd:Spica_1403

29. 5',5'''-P-1,P-4-tetraphosphate phosphorylase (rxn12854_c)
   ADP + GTP + H+ <-> H2O + Phosphate + AppppA  (cytosol)

30. Pyruvate Oxidase (2) (rxn10878_c)
   H2O + 1.5 O2 + Phosphate + Pyruvate + H+ <-> CO2 + 2 H2O2 + Acetylphosphate  (cytosol)

31. Acetyl-Phosphate Ammonia:Thioredoxin Disulfide Oxidoreductase(Glycine-Forming) (rxn11676_c), EC 1.21.4.2
   H2O + NH3 + Acetylphosphate + trdox <-> Phosphate + Glycine + H+ + trdrd  (cytosol)

32. aminopeptidase (gly-asn) (rxn30245_c)
   gly-L-asn + H2O <-> L-Asparagine + Glycine  (cytosol)

33. O3-Acetyl-L-serine acetate-lyase (adding hydrogen sulfide) (rxn33241_c), EC 2.5.1.47, 2.5.1.49
   H2S2O3 + O-Acetyl-L-serine + trdrd <-> Acetate + Sulfite + L-Cysteine + H+ + trdox  (cytosol)
   Genes: pfla:Pflav_073950 or gvg:HMPREF0421_21031

34. Phenyl Acetate Acetylhydrolase (rxn00924_c), EC 3.1.1.2
   Phenol + Acetate + H+ <-> PACT + H2O  (cytosol)

35. Hydrogen Sulfide Nadp Oxidoreductase (rxn31408_c)
   3 H2O + NADP + H2S <-> NADPH + 5 H+ + Sulfite  (cytosol)

36. biotin synthase (ala-L producing) (rxn10089_c)
   L-Cysteine + Dethiobiotin -> L-Alanine + 2 H+ + BIOT  (cytosol)

37. Cofactor Pool (cofactor_rxn)
   0.005 ABEE + 0.005 Mn2+ + 0.005 Na+ + 0.005 Ca2+ + 0.005 Fe2+ + 0.005 K+ + 0.005 BIOT + 0.005 PAN + 0.005 Pyridoxol + 0.005 Folate + 0.005 Nicotinamide + 0.005 Riboflavin + 0.005 Thiamin + 0.005 Co2+ + 0.005 Mg + 0.005 Cl- + 0.005 Acetyl-CoA + 0.0005 CoA + 0.0005 FAD + 0.005 NAD + 0.005 NADH + 0.005 NADP + 0.005 NADPH + 0.005 ATP + 0.005 ADP + 0.5 Phosphate + 0.005 PPi + 0.005 GTP + 0.005 GDP -> Cofactor Pool  (cytosol)

38. Teichoic acid biosynthesis (teichoicacid_rxn)
   N-Acetyl-beta-D-mannosaminyl-1,4-N-acetyl-D- glucosaminyldiphosphoundecaprenol + CDPglycerol -> Teichoic acid + CMP  (cytosol)

39. Gram positive cell wall biosynthesis (GmPos_cellwall)
   0.05 Teichoic acid + 1.5 generic peptidoglycan (mass) -> Cell Wall polymer  (cytosol)

40. acyl carrier protein synthase, mitochondrial (rxn09532_c)
   H2O + CoA -> Adenosine 3-5-bisphosphate + 2 H+ + Phosphopantetheine  (cytosol)

41. 3'(2'),5'-BISPHOSPHATE-NUCLEOTIDASE-RXN (rxn32810_c), EC 3.1.3.7
   Adenosine 3-5-bisphosphate + H2O -> AMP + Phosphate  (cytosol)
   Genes: kst:KSMBR1_2007 or gvg:HMPREF0421_20492

42. Decaprenyl diphosphate synthase (rxn39069_c)
   7 Isopentenyldiphosphate + Farnesyldiphosphate <-> (E,E,E,E,E,E,E,Z,Z) Decaprenyl diphosphate + 7 PPi + 7 H+  (cytosol)

43. undecaprenyl-diphosphate synthase (rxn30323_c)
   (E,E,E,E,E,E,E,Z,Z) Decaprenyl diphosphate + Isopentenyldiphosphate <-> PPi + H+ + Bactoprenyl diphosphate  (cytosol)

44. Glycerol-3-Phosphate: Acyl-Coa Acyltransferase (16:0) (rxn10202_c), EC 2.3.1.15
   H+ + Glycerol-3-phosphate + Palmitoyl-CoA <-> CoA + 1-hexadecanoyl-sn-glycerol 3-phosphate  (cytosol)

45. palmitoyl-1-acylglycerol-3-phosphate O-acyltransferase (rxn10211_c), EC 2.3.1.51
   1-hexadecanoyl-sn-glycerol 3-phosphate + Palmitoyl-CoA <-> 1,2-dihexadecanoyl-sn-glycerol 3-phosphate + CoA  (cytosol)

46. diacylglycerol kinase (n-C16:0) (rxn34879_c), EC 2.7.1.107
   1,2-Diacyl-sn-glycerol dihexadecanoyl + ATP <-> ADP + 1,2-dihexadecanoyl-sn-glycerol 3-phosphate  (cytosol)

47. CDP-Diacylglycerol pyrophostatase (n-C16:0) (rxn08202_c), EC 3.6.1.26
   CDP-1,2-dihexadecanoylglycerol + H2O <-> CMP + H+ + 1,2-dihexadecanoyl-sn-glycerol 3-phosphate  (cytosol)

48. myristoyl-UDP-glucosyltransferase (monoglucosyl) (rxn10281_c)
   1,2-Diacyl-sn-glycerol ditetradecanoyl + UDP-glucose <-> Monoglucosyl-1,2 dimyristoylglycerol + UDP  (cytosol)

49. Lipid composition (lipid_rxn)
   0.005 Phosphatidylglycerophosphate ditetradecanoyl + 0.005 Diglucosyl-1,2 dimyristoylglycerol + 0.005 Phosphatidylglycerophosphate dihexadecanoyl + 0.005 Phosphatidylglycerol dioctadecanoyl + 0.005 Diglucosyl-1,2 dipalmitoylglycerol + 0.005 Monoglucosyl-1,2 dipalmitoylglycerol + 0.005 Monoglucosyl-1,2 dimyristoylglycerol -> Lipid  (cytosol)

50. myristoyl-UDP-glucosyltransferase (diglucosyl) (rxn10272_c)
   UDP-glucose + Monoglucosyl-1,2 dimyristoylglycerol <-> UDP + Diglucosyl-1,2 dimyristoylglycerol  (cytosol)

51. Aldehyde Dehydrogenase [Nad(P)+] (rxn36496_c), EC 1.2.1.5
   octanoate + NADPH -> alpha-Tolualdehyde + H2O + NADP + 6 H+  (cytosol)

52. UDP-N-acetylmuramate:L-alanyl-gamma-D-glutamyl-meso-diaminopimelate-D-alanine ligase (rxn09360_c)
   ATP + UDP-MurNAc + L-alanine-D-glutamate-meso-2,6-diaminoheptanedioate-D-alanine <-> UDP-N-acetylmuramoyl-L-alanyl-D-gamma-glutamyl-meso-2,6-diaminopimelate-D-alanine + ADP + Phosphate + H+  (cytosol)

53. UDP-N-acetylmuramoyl-L-alanyl-D-gamma-glutamyl-meso-2,6-diaminopimelate-D-alanine L,D-carboxypeptidase (rxn09359_c)
   UDP-N-acetylmuramoyl-L-alanyl-D-gamma-glutamyl-meso-2,6-diaminopimelate-D-alanine + H2O <-> D-Alanine + UDP-N-acetylmuramoyl-L-alanyl-D-gamma-glutamyl-meso-2-6-diaminopimelate  (cytosol)

54. Pyridoxal 5'-Phosphate Synthase (Glutamine Hydrolyzing) (rxn23024_c), EC 4.3.3.6
   NH3 + ribose-5-phosphate + Glyceraldehyde3-phosphate -> 4 H2O + Phosphate + Pyridoxal phosphate + H+  (cytosol)

55. Phosphatidylglycerol synthase (n-C16:0) (rxn09111_c), EC 2.7.8.5
   CDP-1,2-dihexadecanoylglycerol + Glycerol-3-phosphate <-> Phosphatidylglycerophosphate dihexadecanoyl + CMP  (cytosol)

56. Sodium Pump (rxn18910_c), EC 3.6.3.9, 7.2.2.l
   H2O [extracellular] + ATP [cytosol] + 2 K+ [extracellular] + 3 Na+ [extracellular] <-> ADP [cytosol] + Phosphate [cytosol] + H+ [cytosol] + 2 K+ [cytosol] + 3 Na+ [cytosol]

57. protoporphyrinogen oxidase anaerobic (rxn13893_c)
   ProtoporphyrinogenIX <-> 6 H+ + Protoporphyrin  (cytosol)

58. Protoporphyrinogen oxidase (rxn28460_c), EC 1.3.3.4
   3 O2 + 6 H+ + ProtoporphyrinogenIX <-> 6 H2O + Protoporphyrin  (cytosol)

59. fatty-acid--CoA ligase (n-C24:0), peroxisomal (rxn09446_c)
   ATP + CoA + tetracosanoate -> Lignoceroyl-CoA + PPi + AMP + H+  (cytosol)

60. fatty acid oxidation (tetradecansoyl-CoA), peroxisomal (rxn09463_c)
   3 H2O + 3 NAD + 3 O2 + 3 CoA + Lignoceroyl-CoA <-> 3 NADH + 3 Acetyl-CoA + 3 H2O2 + 3 H+ + strcoa  (cytosol)

61. Fatty acid oxidation (double bond on odd num. carbon), peroxisomal (rxn09471_c)
   Tetradecenoyl-CoA + 6 H2O + 6 NAD + 5 O2 + 6 CoA <-> 6 NADH + 7 Acetyl-CoA + 5 H2O2 + 7 H+  (cytosol)

62. stearoyl-1-acylglycerol-3-phosphate O-acyltransferase (rxn10213_c), EC 2.3.1.51
   H+ + strcoa + 1-octadecanoyl-sn-glycerol 3-phosphate <-> CoA + 1,2-dioctadecanoyl-sn-glycerol 3-phosphate  (cytosol)

63. cardiolipin hydrolase (periplasm, n-C18:0) (rxn08224_c)
   cardiolipin tetraoctadecanoyl + H2O <-> 1,2-dioctadecanoyl-sn-glycerol 3-phosphate + Phosphatidylglycerol dioctadecanoyl  (cytosol)

64. cardiolipin synthase (periplasmic, n-C18:0) (rxn08231_c)
   2 Phosphatidylglycerol dioctadecanoyl <-> Glycerol + cardiolipin tetraoctadecanoyl  (cytosol)

65. R08125 (rxn15721_c), EC 3.5.-.-
   Fructoselysine 6-phosphate + H2O <-> L-Lysine + 6-O-phosphonato-alpha-D-glucopyranose  (cytosol)

66. Glucose 6-Phosphate Dehydrogenase (G6P-A) (rxn35355_c), EC 1.1.1.49
   NADP + 6-O-phosphonato-alpha-D-glucopyranose <-> NADPH + H+ + 6-phospho-D-glucono-1-5-lactone  (cytosol)
   Genes: gvg:HMPREF0421_21326

67. aminopeptidase (pro-gly) (rxn08133_c), EC 3.4.11.2
   L-Prolinylglycine + H2O -> Glycine + 2 H+ + L-Proline  (cytosol)

68. CDP-Diacylglycerol pyrophostatase (n-C14:0) (rxn08200_c), EC 3.6.1.26
   CDP-1,2-ditetradecanoylglycerol + H2O <-> CMP + H+ + 1,2-ditetradecanoyl-sn-glycerol 3-phosphate  (cytosol)

69. 1-tetradecanoyl-sn-glycerol 3-phosphate O-acyltransferase (n-C14:0) (rxn08084_c), EC 2.3.1.51
   1-tetradecanoyl-sn-glycerol 3-phosphate + H+ + Myristoyl-ACP <-> 1,2-ditetradecanoyl-sn-glycerol 3-phosphate + ACP  (cytosol)

70. acyl-[acyl-carrier-protein] synthetase  (n-C8:0) (rxn08022_c), EC 6.2.1.20, 6.2.1.47
   octanoate + ATP + ACP <-> PPi + AMP + H+ + Octanoyl-ACP  (cytosol)

71. glycerol-3-phosphate acyltransferase (C14:0) (rxn08547_c), EC 2.3.1.15
   Glycerol-3-phosphate + Myristoyl-ACP <-> ACP + 1-tetradecanoyl-sn-glycerol 3-phosphate  (cytosol)

72. diacylglycerol kinase (n-C14:0) (rxn08295_c), EC 2.7.1.107
   ATP + 1,2-Diacyl-sn-glycerol ditetradecanoyl <-> ADP + 1,2-ditetradecanoyl-sn-glycerol 3-phosphate  (cytosol)

73. Nicotinate Nucleotide Pyrophosphate Phosphoribosyltransferase Carboxylating (rxn31437_c)
   3 Quinolinate + H+ + 5 PRPP -> 6 PPi + 13 CO + 3 Nicotinate ribonucleotide  (cytosol)

74. Hydrogen selenide:NADP+ oxidoreductase (rxn06418_c), EC 1.8.1.2
   3 H2O + 3 NADPH + Selenide <-> 3 NADP + 10 H+ + Selenite  (cytosol)

75. L-Aspartate:ammonia ligase (ADP-forming) (rxn00339_c), EC 6.3.1.4
   ATP + NH3 + L-Aspartate -> L-Asparagine + ADP + Phosphate + H+  (cytosol)

76. palmitoyl-UDP-glucosyltransferase (monoglucosyl) (rxn10280_c)
   UDP-glucose + 1,2-Diacyl-sn-glycerol dihexadecanoyl <-> UDP + Monoglucosyl-1,2 dipalmitoylglycerol  (cytosol)

77. palmitoyl-UDP-glucosyltransferase (diglucosyl) (rxn10271_c)
   Monoglucosyl-1,2 dipalmitoylglycerol + UDP-glucose <-> Diglucosyl-1,2 dipalmitoylglycerol + UDP  (cytosol)

78. (E)-Octaprenyl-Diphosphate:Isopentenyl-Diphosphate Octaprenyltranstransferase (rxn05028_c), EC 2.5.1.-, 2.5.1.84, 2.5.1.85
   Isopentenyldiphosphate + Farnesylfarnesylgeraniol -> Solanesyl diphosphate + PPi + H+  (cytosol)

79. OPPSYN-RXN (rxn38904_c), EC 2.5.1.-
   Isopentenyldiphosphate + Solanesyl diphosphate -> PPi + H+ + (2E,6E,10E,14E,18E,22E,26E,30E,34E)-3,7,11,15,19,23,27,31,35,39-decamethyltetraconta-2,6,10,14,18,22,26,30,34,38-decaen-1-yl diphosphate  (cytosol)

80. undecaprenyl-diphosphate synthase (rxn30322_c)
   (2E,6E,10E,14E,18E,22E,26E,30E,34E)-3,7,11,15,19,23,27,31,35,39-decamethyltetraconta-2,6,10,14,18,22,26,30,34,38-decaen-1-yl diphosphate + Isopentenyldiphosphate -> PPi + H+ + Bactoprenyl diphosphate  (cytosol)

81. Phosphatidylglycerol synthase (n-C14:0) (rxn09109_c), EC 2.7.8.5
   Glycerol-3-phosphate + CDP-1,2-ditetradecanoylglycerol <-> CMP + Phosphatidylglycerophosphate ditetradecanoyl  (cytosol)

82. DNA replication (dna_rxn)
   dATP + 0.5 dCTP + TTP + 0.5 dGTP + 4 ATP + H2O -> DNA replication + 4 ADP + 4 Phosphate + PPi  (cytosol)

83. RNA transcription (rna_rxn)
   0.5 CTP + 0.5 UTP + 2 ATP + 0.5 GTP + H2O -> RNA transcription + 2 ADP + 2 Phosphate + PPi  (cytosol)

84. Peptidoglycan synthesis (peptidoglycan_rxn)
   Undecaprenyl-diphospho-N-acetylmuramoyl-(N-acetylglucosamine)-L-alanyl-gamma-D-glutamyl-L-lysyl-D-alanyl-D-alanine + Undecaprenyl-diphospho-N-acetylmuramoyl--N-acetylglucosamine-L-ala-D-glu-meso-2-6-diaminopimeloyl-D-ala-D-ala + 4 ATP + H2O -> generic peptidoglycan (mass) + Bactoprenyl diphosphate + 0.5 D-Alanine + 4 ADP + 4 Phosphate  (cytosol)

85. UTP:D-fructose-6-phosphate 1-phosphotransferase (rxn15065_c), EC 2.7.1.11
   UTP + 6-O-phosphonato-beta-D-fructofuranose <-> UDP + H+ + 1,6-di-O-phosphonato-beta-D-fructofuranose  (cytosol)

86. CTP:Sedoheptulose 7-phosphate 1-phosphotransferase (rxn01346_c), EC 2.7.1.11
   CTP + Sedoheptulose7-phosphate <-> H+ + CDP + Sedoheptulose 1,7-bisphosphate  (cytosol)

87. rxn44864_c
   L-Tyrosine <-> Phenol + Dehydroalanine  (cytosol)

88. rxn41598_c, EC 1.18.6.2
   40 H2O + 40 ATP + N2 + 12 Reduced-ferredoxins <-> 40 ADP + 40 Phosphate + 2 NH3 + 26 H+ + 3 H2 + 12 Oxidized-ferredoxins  (cytosol)

89. nitrogenase (rxn10580_c)
   32 H2O + 32 ATP + N2 + 8 ferredoxin (reduced) 2[4Fe-4S] <-> 32 ADP + 32 Phosphate + 2 NH3 + 22 H+ + H2 + 8 ferredoxin (oxidized) 2[4Fe-4S]  (cytosol)

90. indolepyruvate ferredoxin oxidoreductase (phenylpyvurate) (rxn10562_c)
   2 ferredoxin (oxidized) 2[4Fe-4S] + CoA + Phenylpyruvate <-> 2 ferredoxin (reduced) 2[4Fe-4S] + CO2 + H+ + Phenylacetyl-CoA  (cytosol)